One subsystem of Path2Models BMID000000142624, a genome-scale metabolic model of Corynebacterium callunae DSM 20147: 44 reactions and 5 genes.
The model assigns no subsystems; reactions are grouped by the KEGG pathway of their KEGG reaction, so a group may be only a fragment of its pathway. Arrows are two-way because the pipeline did not curate directions.

- CoA + acetyl-[acyl-carrier protein] <=> acetyl-CoA(4-) + holo-[acyl-carrier protein] in the intracellular. acetyl-CoA:[acyl-carrier-protein] S-acetyltransferase (EC 2.3.1.179, 2.3.1.180, 2.3.1.38, 2.3.1.41, 2.3.1.85, 2.3.1.86), encoded by H924_04030 or H924_10500.
- acetyl-[acyl-carrier protein] + carboxyacetyl-[acyl-carrier protein] <=> acetoacetyl-[acyl-carrier protein] + CO(2) + holo-[acyl-carrier protein] in the intracellular. Acyl-[acyl-carrier-protein]:malonyl-[acyl-carrier-protein] C-acyltransferase (decarboxylating) (EC 2.3.1.179, 2.3.1.180, 2.3.1.41, 2.3.1.85, 2.3.1.86), encoded by H924_04030 or H924_10500.
- CO(2) + 3-Oxohexanoyl-[acp] + holo-[acyl-carrier protein] <=> carboxyacetyl-[acyl-carrier protein] + Butyryl-[acp] in the intracellular. butyryl-[acyl-carrier protein]:malonyl-[acyl-carrier-protein] C-acyltransferase (decarboxylating) (EC 2.3.1.179, 2.3.1.180, 2.3.1.41, 2.3.1.85, 2.3.1.86), encoded by H924_04030 or H924_10500.
- H(+) + NADH(2-) + But-2-enoyl-[acyl-carrier protein] <=> Butyryl-[acp] + NAD(+) in the intracellular. Butyryl-[acyl-carrier protein]:malonyl-CoA C-acyltransferase(decarboxylating, oxoacyl- and enoyl-reducing) (EC 1.3.1.9, 2.3.1.86), encoded by H924_04030 or H924_10500.
- H(+) + But-2-enoyl-[acyl-carrier protein] + NADPH <=> Butyryl-[acp] + NADP(+) in the intracellular. Butyryl-[acyl-carrier protein]:malonyl-CoA C-acyltransferase(decarboxylating, oxoacyl- and enoyl-reducing and thioester-hydrolysing) (EC 1.3.1.10), encoded by H924_04030 or H924_10500.
- H(+) + acetoacetyl-[acyl-carrier protein] + NADPH <=> NADP(+) + (3R)-3-Hydroxybutanoyl-[acyl-carrier protein] in the intracellular. (3R)-3-Hydroxybutanoyl-[acyl-carrier protein]:NADP+ oxidoreductase (EC 1.1.1.100, 2.3.1.85, 2.3.1.86), encoded by H924_04030 or H924_10500.
- H2O + But-2-enoyl-[acyl-carrier protein] <=> (3R)-3-Hydroxybutanoyl-[acyl-carrier protein] in the intracellular. (3R)-3-Hydroxybutanoyl-[acyl-carrier-protein] hydro-lyase (EC 4.2.1.58, 4.2.1.59), encoded by H924_04030 or H924_10500.
- H(+) + 3-Oxohexanoyl-[acp] + NADPH <=> (R)-3-Hydroxyhexanoyl-[acp] + NADP(+) in the intracellular. (3R)-3-Hydroxyhexanoyl-[acyl-carrier-protein]:NADP+ oxidoreductase (EC 1.1.1.100, 2.3.1.85, 2.3.1.86), encoded by H924_04030 or H924_10500.
- H2O + trans-Hex-2-enoyl-[acp] <=> (R)-3-Hydroxyhexanoyl-[acp] in the intracellular. (3R)-3-Hydroxybutanoyl-[acyl-carrier-protein] hydro-lyase (EC 2.3.1.85, 2.3.1.86, 4.2.1.58, 4.2.1.59), encoded by H924_04030 or H924_10500.
- H(+) + 3-Oxooctanoyl-[acp] + NADPH <=> (3R)-3-Hydroxyoctanoyl-[acyl-carrier protein] + NADP(+) in the intracellular. (3R)-3-Hydroxyoctanoyl-[acyl-carrier-protein]:NADP+ oxidoreductase (EC 1.1.1.100, 2.3.1.85, 2.3.1.86), encoded by H924_04030 or H924_10500.
- H2O + trans-Oct-2-enoyl-[acp] <=> (3R)-3-Hydroxyoctanoyl-[acyl-carrier protein] in the intracellular. (3R)-3-Hydroxybutanoyl-[acyl-carrier-protein] hydro-lyase (EC 2.3.1.85, 2.3.1.86, 4.2.1.58, 4.2.1.59, 4.2.1.61), encoded by H924_04030 or H924_10500.
- H(+) + 3-Oxodecanoyl-[acp] + NADPH <=> (3R)-3-Hydroxydecanoyl-[acyl-carrier protein] + NADP(+) in the intracellular. (3R)-3-Hydroxydecanoyl-[acyl-carrier-protein]:NADP+ oxidoreductase (EC 1.1.1.100, 2.3.1.85, 2.3.1.86), encoded by H924_04030 or H924_10500.
- H2O + trans-Dec-2-enoyl-[acp] <=> (3R)-3-Hydroxydecanoyl-[acyl-carrier protein] in the intracellular. (3R)-3-Hydroxybutanoyl-[acyl-carrier-protein] hydro-lyase (EC 2.3.1.85, 2.3.1.86, 4.2.1.58, 4.2.1.59, 4.2.1.60, 4.2.1.61), encoded by H924_04030 or H924_10500.
- H(+) + 3-Oxotetradecanoyl-[acp] + NADPH <=> (3R)-3-Hydroxytetradecanoyl-[acyl-carrier protein] + NADP(+) in the intracellular. (3R)-3-Hydroxytetradecanoyl-[acyl-carrier-protein]:NADP+ oxidoreductase (EC 1.1.1.100, 2.3.1.85, 2.3.1.86), encoded by H924_04030 or H924_10500.
- H2O + trans-Tetradec-2-enoyl-[acp] <=> (3R)-3-Hydroxytetradecanoyl-[acyl-carrier protein] in the intracellular. (3R)-3-Hydroxypalmitoyl-[acyl-carrier-protein] hydro-lyase (EC 2.3.1.85, 2.3.1.86, 4.2.1.59, 4.2.1.61), encoded by H924_04030 or H924_10500.
- H(+) + 3-oxopalmitoyl-[acyl-carrier protein] + NADPH <=> (3R)-3-Hydroxypalmitoyl-[acyl-carrier protein] + NADP(+) in the intracellular. (3R)-3-Hydroxypalmitoyl-[acyl-carrier-protein]:NADP+ oxidoreductase (EC 1.1.1.100, 2.3.1.85, 2.3.1.86), encoded by H924_04030 or H924_10500.
- H2O + trans-Hexadec-2-enoyl-[acp] <=> (3R)-3-Hydroxypalmitoyl-[acyl-carrier protein] in the intracellular. (3R)-3-Hydroxypalmitoyl-[acyl-carrier-protein] hydro-lyase (EC 2.3.1.85, 2.3.1.86, 4.2.1.59, 4.2.1.61), encoded by H924_04030 or H924_10500.
- H(+) + 3-Oxododecanoyl-[acp] + NADPH <=> (R)-3-Hydroxydodecanoyl-[acp] + NADP(+) in the intracellular. (3R)-3-Hydroxydodecanoyl-[acyl-carrier-protein]:NADP+ oxidoreductase (EC 1.1.1.100, 2.3.1.85, 2.3.1.86), encoded by H924_04030 or H924_10500.
- H2O + trans-Dodec-2-enoyl-[acp] <=> (R)-3-Hydroxydodecanoyl-[acp] in the intracellular. (3R)-3-Hydroxybutanoyl-[acyl-carrier-protein] hydro-lyase (EC 2.3.1.85, 2.3.1.86, 4.2.1.58, 4.2.1.59, 4.2.1.60, 4.2.1.61), encoded by H924_04030 or H924_10500.
- H(+) + 3-Oxostearoyl-[acp] + NADPH <=> 3-Hydroxyoctadecanoyl-[acp] + NADP(+) in the intracellular. R07763 (EC 1.1.1.100), encoded by H924_04030 or H924_10500.
- H2O + (2E)-Octadecenoyl-[acp] <=> 3-Hydroxyoctadecanoyl-[acp] in the intracellular. R07764 (EC 4.2.1.134), encoded by H924_04030 or H924_10500.
- H(+) + trans-Hexadec-2-enoyl-[acp] + NADPH <=> NADP(+) + palmitoyl-[acyl-carrier protein] in the intracellular. Hexadecanoyl-[acyl-carrier protein:malonyl-CoA C-acyltransferase(decarboxylating, oxoacyl- and enoyl-reducing and thioester-hydrolysing) (EC 1.3.1.10, 2.3.1.85), encoded by H924_04030 or H924_10500.
- H(+) + NADH(2-) + trans-Hexadec-2-enoyl-[acp] <=> NAD(+) + palmitoyl-[acyl-carrier protein] in the intracellular. Hexadecanoyl-[acyl-carrier protein]:malonyl-CoA C-acyltransferase(decarboxylating, oxoacyl- and enoyl-reducing) (EC 1.3.1.9, 2.3.1.86), encoded by H924_04030 or H924_10500.
- CO(2) + 3-Oxostearoyl-[acp] + holo-[acyl-carrier protein] <=> carboxyacetyl-[acyl-carrier protein] + palmitoyl-[acyl-carrier protein] in the intracellular. R07762 (EC 2.3.1.179, 2.3.1.199, 2.3.1.41), encoded by H924_04030 or H924_10500.
- H2O + palmitoyl-[acyl-carrier protein] <=> H(+) + palmitate + holo-[acyl-carrier protein] in the intracellular. Oleoyl-[acyl-carrier protein] hydrolase (EC 2.3.1.85, 3.1.2.14), encoded by H924_04030 or H924_10500.
- CO(2) + 3-Oxooctanoyl-[acp] + holo-[acyl-carrier protein] <=> carboxyacetyl-[acyl-carrier protein] + Hexanoyl-[acp] in the intracellular. hexanoyl-[acyl-carrier protein]:malonyl-[acyl-carrier-protein] C-acyltransferase (decarboxylating) (EC 2.3.1.179, 2.3.1.180, 2.3.1.41, 2.3.1.85, 2.3.1.86), encoded by H924_04030 or H924_10500.
- H(+) + NADH(2-) + trans-Hex-2-enoyl-[acp] <=> Hexanoyl-[acp] + NAD(+) in the intracellular. Hexanoyl-[acyl-carrier protein]:malonyl-CoA C-acyltransferase(decarboxylating, oxoacyl- and enoyl-reducing) (EC 1.3.1.9, 2.3.1.86), encoded by H924_04030 or H924_10500.
- H(+) + trans-Hex-2-enoyl-[acp] + NADPH <=> Hexanoyl-[acp] + NADP(+) in the intracellular. Hexanoyl-[acyl-carrier protein]:oxoacyl- and enoyl-reducing and thioester-hydrolysing) (EC 1.3.1.10, 2.3.1.85), encoded by H924_04030 or H924_10500.
- H(+) + trans-Tetradec-2-enoyl-[acp] + NADPH <=> NADP(+) + myristoyl-[acyl-carrier protein] in the intracellular. Tetradecanoyl-[acyl-carrier protein]:malonyl-CoA C-acyltransferase(decarboxylating, oxoacyl- and enoyl-reducing and thioester-hydrolysing) (EC 1.3.1.10, 2.3.1.85), encoded by H924_04030 or H924_10500.
- CO(2) + 3-oxopalmitoyl-[acyl-carrier protein] + holo-[acyl-carrier protein] <=> carboxyacetyl-[acyl-carrier protein] + myristoyl-[acyl-carrier protein] in the intracellular. Tetradecanoyl-[acyl-carrier protein]:malonyl-[acyl-carrier-protein] C-acyltransferase (decarboxylating) (EC 2.3.1.179, 2.3.1.180, 2.3.1.41, 2.3.1.85, 2.3.1.86), encoded by H924_04030 or H924_10500.
- CO(2) + 3-Oxodecanoyl-[acp] + holo-[acyl-carrier protein] <=> carboxyacetyl-[acyl-carrier protein] + octanoyl-[acyl-carrier protein] in the intracellular. Octanoyl-[acyl-carrier protein]:malonyl-[acyl-carrier-protein] C-acyltransferase (decarboxylating) (EC 2.3.1.179, 2.3.1.180, 2.3.1.41, 2.3.1.85, 2.3.1.86), encoded by H924_04030 or H924_10500.
- CO(2) + 3-Oxododecanoyl-[acp] + holo-[acyl-carrier protein] <=> decanoyl-[acyl-carrier protein] + carboxyacetyl-[acyl-carrier protein] in the intracellular. Decanoyl-[acyl-carrier protein]:malonyl-[acyl-carrier-protein] C-acyltransferase (decarboxylating) (EC 2.3.1.179, 2.3.1.180, 2.3.1.41, 2.3.1.85, 2.3.1.86), encoded by H924_04030 or H924_10500.
- H(+) + NADH(2-) + trans-Dec-2-enoyl-[acp] <=> decanoyl-[acyl-carrier protein] + NAD(+) in the intracellular. Decanoyl-[acyl-carrier protein]:malonyl-CoA C-acyltransferase(decarboxylating, oxoacyl- and enoyl-reducing) (EC 1.3.1.9, 2.3.1.86), encoded by H924_04030 or H924_10500.
- H(+) + trans-Dec-2-enoyl-[acp] + NADPH <=> decanoyl-[acyl-carrier protein] + NADP(+) in the intracellular. Decanoyl-[acyl-carrier protein]:malonyl-CoA C-acyltransferase(decarboxylating, oxoacyl- and enoyl-reducing and thioester-hydrolysing) (EC 1.3.1.10, 2.3.1.85), encoded by H924_04030 or H924_10500.
- H(+) + trans-Dodec-2-enoyl-[acp] + NADPH <=> NADP(+) + a dodecanoyl-[acp] in the intracellular. Dodecanoyl-[acyl-carrier protein]: malonyl-CoA C-acyltransferase(decarboxylating, oxoacyl- and enoyl-reducing and thioester-hydrolysing) (EC 1.3.1.10, 2.3.1.85), encoded by H924_04030 or H924_10500.
- CO(2) + 3-Oxotetradecanoyl-[acp] + holo-[acyl-carrier protein] <=> carboxyacetyl-[acyl-carrier protein] + a dodecanoyl-[acp] in the intracellular. dodecanoyl-[acyl-carrier-protein]:malonyl-[acyl-carrier-protein] C-acyltransferase (decarboxylating) (EC 2.3.1.179, 2.3.1.180, 2.3.1.41, 2.3.1.85, 2.3.1.86), encoded by H924_04030 or H924_10500.
- H(+) + NADH(2-) + trans-Dodec-2-enoyl-[acp] <=> a dodecanoyl-[acp] + NAD(+) in the intracellular. Dodecanoyl-[acyl-carrier protein]:malonyl-CoA C-acyltransferase(decarboxylating, oxoacyl- and enoyl-reducing) (EC 1.3.1.9, 2.3.1.86), encoded by H924_04030 or H924_10500.
- H(+) + NADH(2-) + trans-Oct-2-enoyl-[acp] <=> NAD(+) + octanoyl-[acyl-carrier protein] in the intracellular. Octanoyl-[acyl-carrier protein]:malonyl-CoA C-acyltransferase(decarboxylating, oxoacyl- and enoyl-reducing) (EC 1.3.1.9, 2.3.1.86), encoded by H924_04030 or H924_10500.
- H(+) + NADH(2-) + trans-Tetradec-2-enoyl-[acp] <=> myristoyl-[acyl-carrier protein] + NAD(+) in the intracellular. Tetradecanoyl-[acyl-carrier protein]:malonyl-CoA C-acyltransferase(decarboxylating, oxoacyl- and enoyl-reducing) (EC 1.3.1.9, 2.3.1.86), encoded by H924_04030 or H924_10500.
- H(+) + NADH(2-) + (2E)-Octadecenoyl-[acp] <=> Octadecanoyl-[acyl-carrier protein] + NAD(+) in the intracellular. R07765 (EC 1.3.1.93), encoded by H924_04030 or H924_10500.
- stearate + holo-[acyl-carrier protein] <=> Octadecanoyl-[acyl-carrier protein] + H2O in the intracellular. R08163 (EC 3.1.2.14), encoded by H924_04030 or H924_10500.
- H(+) + trans-Oct-2-enoyl-[acp] + NADPH <=> NADP(+) + octanoyl-[acyl-carrier protein] in the intracellular. Octanoyl-[acyl-carrier protein]:malonyl-CoA C-acyltransferase(decarboxylating, oxoacyl- and enoyl-reducing and thioester-hydrolysing) (EC 1.3.1.10, 2.3.1.85), encoded by H924_04030 or H924_10500.
- diphosphate(3-) + AMP + palmitoyl-CoA <=> palmitate + CoA + ATP in the intracellular. Palmitate:CoA ligase (AMP-forming) (EC 6.2.1.12, 6.2.1.3), encoded by H924_01745 or H924_09665.
- H(+) + malonyl-CoA(5-) + ADP + phosphate <=> acetyl-CoA(4-) + ATP + bicarbonate in the intracellular. Acetyl-CoA:carbon-dioxide ligase (ADP-forming) (EC 6.4.1.2), encoded by H924_03215.

Subsystem: Fatty acid biosynthesis